iPS189_v4 (Waschina/gapseqEval): Cell Envelope Biosynthesis
Organism: Mycoplasmoides genitalium G37
5 reactions and 1 gene.
The model file names no subsystems; reactions are grouped by the subsystem or pathway that their identifiers have in BiGG, VMH, KEGG or MetaCyc, so a group may be only a fragment of its pathway.

- Acetyl-CoA + D-Glucosamine 1-phosphate → H+ + CoA + N-Acetyl-D-glucosamine 1-phosphate in the cytoplasm. glucosamine-1-phosphate N-acetyltransferase (EC 2.3.1.157), no gene assigned.
- H+ + N-Acetyl-D-glucosamine 1-phosphate + UTP → Diphosphate + UDP-N-acetyl-D-glucosamine in the cytoplasm. UDP-N-acetylglucosamine diphosphorylase (EC 2.7.7.23), no gene assigned.
- D-Glucosamine 1-phosphate ⇌ D-Glucosamine 6-phosphate in the cytoplasm. phosphoglucosamine mutase (EC 5.4.2.10), no gene assigned.
- H2O + 2 NAD+ + UDPglucose ⇌ 3 H+ + 2 NADH + UDP-D-glucuronate in the cytoplasm. UDPglucose 6-dehydrogenase (EC 1.1.1.22), no gene assigned.
- UDPgalactose → UDP-D-galacto-1,4-furanose in the cytoplasm. UDPgalactopyranose mutase (EC 5.4.99.9), encoded by MG137.